One subsystem of Enterobacter-Hormaechei (paromita98/RECONSTRUCTION-OF-GENOME-SCALE-METABOLIC-MODEL), a genome-scale metabolic model of Enterobacter hormaechei: 25 reactions and 1 gene.

reaction | equation | compartment | EC | gene rule | PMID
Phosphatidylcholine 2-acylhydrolase | H2O + Lecithin <=> H+ + Carboxylic acid + 2-Lysolecithin | cytosol | 3.1.1.4 | NZ_CP035385_1_196952_197818 | -
Plasmenylethanolamine 2-acylhydrolase | H2O + Plasmenylethanolamine <=> H+ + Carboxylic acid + 1-Alkenylglycerophosphoethanolamine | cytosol | 3.1.1.4 | NZ_CP035385_1_196952_197818 | -
Plasmanylcholine 2-acylhydrolase | H2O + 1-Radyl-2-acyl-sn-glycero-3-phosphocholine <=> H+ + Carboxylic acid + 1-Alkyl-sn-glycero-3-phosphocholine | cytosol | 3.1.1.4 | NZ_CP035385_1_196952_197818 | -
Plasmenylcholine 2-acylhydrolase | H2O + Plasmenylcholine <=> H+ + Carboxylic acid + 1-Alkenylglycerophosphocholine | cytosol | 3.1.1.4 | NZ_CP035385_1_196952_197818 | -
Plasmenylcholine 2-acylhydrolase | H2O + Plasmenylcholine <=> H+ + 1-Alkenylglycerophosphocholine + Alkanate | cytosol | 3.1.1.4 | NZ_CP035385_1_196952_197818 | -
Phospholipase A2 (phosphatidate, n-C12:0) (periplasm) | H2O + 1,2-didodecanoyl-sn-glycerol 3-phosphate => 2 H+ + ddca + 1-dodecanoyl-sn-glycerol 3-phosphate | cytosol | 3.1.1.4 | NZ_CP035385_1_196952_197818 | -
Phospholipase A2 (phosphatidate, n-C14:0) (periplasm) | H2O + 1,2-ditetradecanoyl-sn-glycerol 3-phosphate => 2 H+ + Myristic acid + 1-tetradecanoyl-sn-glycerol 3-phosphate | cytosol | 3.1.1.4 | NZ_CP035385_1_196952_197818 | -
Phospholipase A2 (phosphatidate, n-C14:1) (periplasm) | H2O + 1,2-ditetradec-7-enoyl-sn-glycerol 3-phosphate => H+ + 1-tetradec-7-enoyl-sn-glycerol 3-phosphate + tetradecenoate | cytosol | 3.1.1.4 | NZ_CP035385_1_196952_197818 | -
Phospholipase A2 (phosphatidate, n-C16:0) (periplasm) | H2O + 1,2-dihexadecanoyl-sn-glycerol 3-phosphate => H+ + Palmitate + 1-hexadecanoyl-sn-glycerol 3-phosphate | cytosol | 3.1.1.4 | NZ_CP035385_1_196952_197818 | -
Phospholipase A2 (phosphatidate, n-C16:1) (periplasm) | H2O + 1,2-dihexadec-9-enoyl-sn-glycerol 3-phosphate => H+ + 1-hexadec-9-enoyl-sn-glycerol 3-phosphate + hexadecenoate | cytosol | 3.1.1.4 | NZ_CP035385_1_196952_197818 | -
Phospholipase A2 (phosphatidate, n-C18:0) (periplasm) | H2O + 1,2-dioctadecanoyl-sn-glycerol 3-phosphate => 2 H+ + 1-octadecanoyl-sn-glycerol 3-phosphate + ocdca | cytosol | 3.1.1.4 | NZ_CP035385_1_196952_197818 | -
Phospholipase A2 (phosphatidate, n-C18:1) (periplasm) | H2O + 1,2-dioctadec-11-enoyl-sn-glycerol 3-phosphate => H+ + 1-octadec-11-enoyl-sn-glycerol 3-phosphate + octadecenoate | cytosol | 3.1.1.4 | NZ_CP035385_1_196952_197818 | -
Phospholipase A2 (phosphatidylethanolamine, n-C12:0) (periplasm) | H2O + phosphatidylethanolamine didodecanoyl => H+ + ddca + 1-Acyl-sn-glycero-3-phosphoethanolamine dodecanoyl | cytosol | 3.1.1.4 | NZ_CP035385_1_196952_197818 | -
Phospholipase A2 (phosphatidylethanolamine, n-C14:0) (periplasm) | H2O + phosphatidylethanolamine ditetradecanoyl => H+ + Myristic acid + 1-Acyl-sn-glycero-3-phosphoethanolamine tetradecanoyl | cytosol | 3.1.1.4 | NZ_CP035385_1_196952_197818 | -
Phospholipase A2 (phosphatidylethanolamine, n-C14:1) (periplasm) | H2O + phosphatidylethanolamine ditetradec-7-enoyl => H+ + tetradecenoate + 1-Acyl-sn-glycero-3-phosphoethanolamine tetradec-7-enoyl | cytosol | 3.1.1.4 | NZ_CP035385_1_196952_197818 | -
Phospholipase A2 (phosphatidylethanolamine, n-C16:0) (periplasm) | H2O + phosphatidylethanolamine dihexadecanoyl => H+ + Palmitate + 1-Acyl-sn-glycero-3-phosphoethanolamine hexadecanoyl | cytosol | 3.1.1.4 | NZ_CP035385_1_196952_197818 | -
Phospholipase A2 (phosphatidylethanolamine, n-C16:1) (periplasm) | H2O + phosphatidylethanolamine dihexadec-9enoyl => H+ + hexadecenoate + 1-Acyl-sn-glycero-3-phosphoethanolamine hexadec-9-enoyl | cytosol | 3.1.1.4 | NZ_CP035385_1_196952_197818 | -
Phospholipase A2 (phosphatidylethanolamine, n-C18:1) (periplasm) | H2O + phosphatidylethanolamine dioctadec-11-enoyl => H+ + octadecenoate + L-2-Lysophosphatidylethanolamine | cytosol | 3.1.1.4 | NZ_CP035385_1_196952_197818 | -
Phospholipase A2 (phosphatidylglycerol, n-C12:0) (periplasm) | H2O + Phosphatidylglycerol didodecanoyl => H+ + ddca + 1-Acyl-sn-glycero-3-phosphoglycerol dodecanoyl | cytosol | 3.1.1.4 | NZ_CP035385_1_196952_197818 | -
Phospholipase A2 (phosphatidylglycerol, n-C14:0) (periplasm) | H2O + Phosphatidylglycerol ditetradecanoyl => H+ + Myristic acid + 1-Acyl-sn-glycero-3-phosphoglycerol tetradecanoyl | cytosol | 3.1.1.4 | NZ_CP035385_1_196952_197818 | -
Phospholipase A2 (phosphatidylglycerol, n-C14:1) (periplasm) | H2O + Phosphatidylglycerol ditetradec-7-enoyl => H+ + tetradecenoate + 1-Acyl-sn-glycero-3-phosphoglycerol tetradec-7-enoyl | cytosol | 3.1.1.4 | NZ_CP035385_1_196952_197818 | -
Phospholipase A2 (phosphatidylglycerol, n-C16:0) (periplasm) | H2O + Phosphatidylglycerol dihexadecanoyl => H+ + Palmitate + 1-Acyl-sn-glycero-3-phosphoglycerol hexadecanoyl | cytosol | 3.1.1.4 | NZ_CP035385_1_196952_197818 | -
Phospholipase A2 (phosphatidylglycerol, n-C16:1) (periplasm) | H2O + Phosphatidylglycerol dihexadec-9-enoyl => H+ + hexadecenoate + 1-Acyl-sn-glycero-3-phosphoglycerol hexadec-9-enoyl | cytosol | 3.1.1.4 | NZ_CP035385_1_196952_197818 | -
Phospholipase A2 (phosphatidylglycerol, n-C18:0) (periplasm) | H2O + Phosphatidylglycerol dioctadecanoyl => H+ + ocdca + 1-Acyl-sn-glycero-3-phosphoglycerol octadecanoyl | cytosol | 3.1.1.4 | NZ_CP035385_1_196952_197818 | -
Phospholipase A2 (phosphatidylglycerol, n-C18:1) (periplasm) | H2O + Phosphatidylglycerol dioctadec-11-enoyl => H+ + octadecenoate + 1-Acyl-sn-glycero-3-phosphoglycerol octadec-11-enoyl | cytosol | 3.1.1.4 | NZ_CP035385_1_196952_197818 | -

Subsystem: protectin biosynthesis